Peptidoglycan biosynthesis - Paenibacillus sp. JNUCC32
KEGG pathway pajn00550
Organism: Paenibacillus sp. JNUCC32 (Prokaryotes > Bacteria > Bacilli > Paenibacillus)
Genes are placed on KEGG's reference pathway by orthology. The organism may not use every step.
Only part of this genome's gene assignments is listed here.
Class: Metabolism > Glycan biosynthesis and metabolism

[Reactions]
* UDP-N-acetyl-3-(1-carboxyvinyl)-D-glucosamine => UDP-N-acetylmuramate. UDP-N-acetylmuramate + NAD+ <=> UDP-N-acetyl-3-(1-carboxyvinyl)-D-glucosamine + NADH + H+ (R03191, EC 1.3.1.98). Catalysed by UDP-N-acetylmuramate dehydrogenase: JNUCC32_05995.
* MurAc(oyl-L-Ala-D-gamma-Glu-L-Lys-D-Ala-D-Ala)-diphospho-undecaprenol => Undecaprenyl-diphospho-N-acetylmuramoyl-(N-acetylglucosamine)-L-alanyl-gamma-D-glutamyl-L-lysyl-D-alanyl-D-alanine. MurAc(oyl-L-Ala-D-gamma-Glu-L-Lys-D-Ala-D-Ala)-diphospho-undecaprenol + UDP-N-acetyl-alpha-D-glucosamine <=> Undecaprenyl-diphospho-N-acetylmuramoyl-(N-acetylglucosamine)-L-alanyl-gamma-D-glutamyl-L-lysyl-D-alanyl-D-alanine + UDP (R05662, EC 2.4.1.227). Catalysed by UDP-N-acetylglucosamine--N-acetylmuramyl-(pentapeptide) pyrophosphoryl-undecaprenol N-acetylglucosamine transferase: murG (JNUCC32_16285).
* UDP-N-acetylmuramoyl-L-alanyl-D-glutamate => UDP-N-acetylmuramoyl-L-alanyl-gamma-D-glutamyl-meso-2,6-diaminopimelate. ATP + UDP-N-acetylmuramoyl-L-alanyl-D-glutamate + meso-2,6-Diaminoheptanedioate <=> ADP + Orthophosphate + UDP-N-acetylmuramoyl-L-alanyl-gamma-D-glutamyl-meso-2,6-diaminopimelate (R02788, EC 6.3.2.13). Catalysed by UDP-N-acetylmuramoyl-L-alanyl-D-glutamate--2,6-diaminopimelate ligase: JNUCC32_16310.
* Undecaprenyl-diphospho-N-acetylmuramoyl-L-alanyl-D-glutamyl-meso-2,6-diaminopimeloyl-D-alanyl-D-alanine => Undecaprenyl-diphospho-N-acetylmuramoyl-(N-acetylglucosamine)-L-alanyl-D-glutamyl-meso-2,6-diaminopimeloyl-D-alanyl-D-alanine. Undecaprenyl-diphospho-N-acetylmuramoyl-L-alanyl-D-glutamyl-meso-2,6-diaminopimeloyl-D-alanyl-D-alanine + UDP-N-acetyl-alpha-D-glucosamine <=> Undecaprenyl-diphospho-N-acetylmuramoyl-(N-acetylglucosamine)-L-alanyl-D-glutamyl-meso-2,6-diaminopimeloyl-D-alanyl-D-alanine + UDP (R05032, EC 2.4.1.227). Catalysed by UDP-N-acetylglucosamine--N-acetylmuramyl-(pentapeptide) pyrophosphoryl-undecaprenol N-acetylglucosamine transferase: murG.
* UDP-N-acetyl-3-(1-carboxyvinyl)-D-glucosamine => UDP-N-acetylmuramate. UDP-N-acetylmuramate + NADP+ <=> UDP-N-acetyl-3-(1-carboxyvinyl)-D-glucosamine + NADPH + H+ (R03192, EC 1.3.1.98). Catalysed by UDP-N-acetylmuramate dehydrogenase: JNUCC32_05995.

[Other genes on the map]
* ftsW (JNUCC32_15710): peptidoglycan glycosyltransferase [K03588; EC 2.4.99.28]
* spoVE (JNUCC32_16290): peptidoglycan glycosyltransferase [K03588; EC 2.4.99.28]
* JNUCC32_26855: D-alanyl-D-alanine carboxypeptidase [K07258; EC 3.4.16.4]
* JNUCC32_13615: PBP1A family penicillin-binding protein [K12555; EC 2.4.99.28, 3.4.16.4]
